A KEGG organism pathway
Organism: Candidatus Kinetoplastidibacterium blastocrithidiae TCC012E (Prokaryotes > Bacteria > Betaproteobacteria > Kinetoplastidibacterium)
Derived from the reference map by orthology, which does not show that the pathway is active here.

[Reaction sequence 1]
1) L-Glutamate => N-Acetyl-L-glutamate. Acetyl-CoA + L-Glutamate <=> CoA + N-Acetyl-L-glutamate (R00259, EC 2.3.1.1). Catalysed by glutamate N-acetyltransferase / amino-acid N-acetyltransferase: BCUE_0289; amino-acid N-acetyltransferase: BCUE_0426.
2) N-Acetyl-L-glutamate => N-Acetyl-L-glutamate 5-phosphate. ATP + N-Acetyl-L-glutamate <=> ADP + N-Acetyl-L-glutamate 5-phosphate (R02649, EC 2.7.2.8). Catalysed by acetylglutamate kinase: BCUE_0090.
3) N-Acetyl-L-glutamate 5-phosphate => N-Acetyl-L-glutamate 5-semialdehyde. N-Acetyl-L-glutamate 5-semialdehyde + Orthophosphate + NADP+ <=> N-Acetyl-L-glutamate 5-phosphate + NADPH + H+ (R03443, EC 1.2.1.38). Catalysed by N-acetyl-gamma-glutamyl-phosphate reductase: BCUE_0027.
4) N-Acetyl-L-glutamate 5-semialdehyde => N-Acetylornithine. N-Acetylornithine + 2-Oxoglutarate <=> N-Acetyl-L-glutamate 5-semialdehyde + L-Glutamate (R02283, EC 2.6.1.11). Catalysed by acetylornithine/N-succinyldiaminopimelate aminotransferase: BCUE_0215.
5) N-Acetylornithine => L-Ornithine. N-Acetylornithine + L-Glutamate <=> L-Ornithine + N-Acetyl-L-glutamate (R02282, EC 2.3.1.35). Catalysed by glutamate N-acetyltransferase / amino-acid N-acetyltransferase: BCUE_0289.

[Reaction sequence 2]
1) 3-Methyl-2-oxobutanoic acid + Acetyl-CoA => alpha-Isopropylmalate. alpha-Isopropylmalate + CoA <=> Acetyl-CoA + 3-Methyl-2-oxobutanoic acid + H2O (R01213, EC 2.3.3.13). Catalysed by 2-isopropylmalate synthase: BCUE_0218.
2) alpha-Isopropylmalate => (2R,3S)-3-Isopropylmalate. alpha-Isopropylmalate <=> 2-Isopropylmaleate + H2O (R03968, EC 4.2.1.33). Catalysed by 3-isopropylmalate/(R)-2-methylmalate dehydratase large subunit: BCUE_0451; 3-isopropylmalate/(R)-2-methylmalate dehydratase small subunit: BCUE_0452. Then: (2R,3S)-3-Isopropylmalate <=> 2-Isopropylmaleate + H2O (R04001, EC 4.2.1.33). Catalysed by 3-isopropylmalate/(R)-2-methylmalate dehydratase large subunit: BCUE_0451; 3-isopropylmalate/(R)-2-methylmalate dehydratase small subunit: BCUE_0452.
3) (2R,3S)-3-Isopropylmalate => 4-Methyl-2-oxopentanoate. (2R,3S)-3-Isopropylmalate + NAD+ <=> (2S)-2-Isopropyl-3-oxosuccinate + NADH + H+ (R04426, EC 1.1.1.85). Catalysed by 3-isopropylmalate dehydrogenase: BCUE_0453. Then: 4-Methyl-2-oxopentanoate + CO2 <=> (2S)-2-Isopropyl-3-oxosuccinate (R01652). Non-enzymatic.

[Reaction sequence 3 (genes listed for only part of it)]
1) Pyruvate => (S)-2-Acetolactate. (S)-2-Acetolactate + CO2 <=> 2 Pyruvate (R00226, EC 2.2.1.6). Catalysed by acetolactate synthase I/II/III large subunit: BCUE_0790; acetolactate synthase I/III small subunit: BCUE_0789.
2) (S)-2-Acetolactate <=> 3-Hydroxy-3-methyl-2-oxobutanoic acid (R05071, EC 1.1.1.86). Catalysed by ketol-acid reductoisomerase: BCUE_0788.
3) 3-Hydroxy-3-methyl-2-oxobutanoic acid => (R)-2,3-Dihydroxy-3-methylbutanoate. (R)-2,3-Dihydroxy-3-methylbutanoate + NADP+ <=> 3-Hydroxy-3-methyl-2-oxobutanoic acid + NADPH + H+ (R04440, EC 1.1.1.86). Catalysed by ketol-acid reductoisomerase: BCUE_0788.
Alternative to steps 2-3: (S)-2-Acetolactate => (R)-2,3-Dihydroxy-3-methylbutanoate. (R)-2,3-Dihydroxy-3-methylbutanoate + NADP+ <=> (S)-2-Acetolactate + NADPH + H+ (R04439, EC 1.1.1.86). Catalysed by ketol-acid reductoisomerase: BCUE_0788.
4) (R)-2,3-Dihydroxy-3-methylbutanoate => 3-Methyl-2-oxobutanoic acid. (R)-2,3-Dihydroxy-3-methylbutanoate <=> 3-Methyl-2-oxobutanoic acid + H2O (R04441, EC 4.2.1.9). Catalysed by dihydroxy-acid dehydratase: BCUE_0298.
5) 3-Methyl-2-oxobutanoic acid <=> L-Valine. Reaction R01214. No gene is listed for this step.
6) New starting compound: 2-Oxobutanoate => (S)-2-Aceto-2-hydroxybutanoate. Pyruvate + 2-Oxobutanoate <=> (S)-2-Aceto-2-hydroxybutanoate + CO2 (R08648, EC 2.2.1.6). Catalysed by acetolactate synthase I/II/III large subunit: BCUE_0790; acetolactate synthase I/III small subunit: BCUE_0789.
7) (S)-2-Aceto-2-hydroxybutanoate <=> (R)-3-Hydroxy-3-methyl-2-oxopentanoate (R05069, EC 1.1.1.86). Catalysed by ketol-acid reductoisomerase: BCUE_0788.
8) (R)-3-Hydroxy-3-methyl-2-oxopentanoate => (R)-2,3-Dihydroxy-3-methylpentanoate. (R)-2,3-Dihydroxy-3-methylpentanoate + NADP+ <=> (R)-3-Hydroxy-3-methyl-2-oxopentanoate + NADPH + H+ (R05068, EC 1.1.1.86). Catalysed by ketol-acid reductoisomerase: BCUE_0788.
9) (R)-2,3-Dihydroxy-3-methylpentanoate => (S)-3-Methyl-2-oxopentanoic acid. (R)-2,3-Dihydroxy-3-methylpentanoate <=> (S)-3-Methyl-2-oxopentanoic acid + H2O (R05070, EC 4.2.1.9). Catalysed by dihydroxy-acid dehydratase: BCUE_0298.
10) (S)-3-Methyl-2-oxopentanoic acid <=> L-Isoleucine. Reaction R02199. No gene is listed for this step.

[Reaction sequence 4 (genes listed for only part of it)]
1) Pyruvate => (R)-2-Methylmalate. Reaction R07399. No gene is listed for this step.
2) (R)-2-Methylmalate => 2-Methylmaleate. (R)-2-Methylmalate <=> 2-Methylmaleate + H2O (R03896, EC 4.2.1.35). Catalysed by 3-isopropylmalate/(R)-2-methylmalate dehydratase large subunit: BCUE_0451; 3-isopropylmalate/(R)-2-methylmalate dehydratase small subunit: BCUE_0452.
3) 2-Methylmaleate => D-erythro-3-Methylmalate. 2-Methylmaleate + H2O <=> D-erythro-3-Methylmalate (R03898, EC 4.2.1.35). Catalysed by 3-isopropylmalate/(R)-2-methylmalate dehydratase large subunit: BCUE_0451; 3-isopropylmalate/(R)-2-methylmalate dehydratase small subunit: BCUE_0452.
4) D-erythro-3-Methylmalate => 2-Oxobutanoate. 2-Oxobutanoate + CO2 + NADH + H+ <=> D-erythro-3-Methylmalate + NAD+ (R00994, EC 1.1.1.85). Catalysed by 3-isopropylmalate dehydrogenase: BCUE_0453.

[Further reactions]
L-Aspartate => 4-Phospho-L-aspartate. ATP + L-Aspartate <=> ADP + 4-Phospho-L-aspartate (R00480, EC 2.7.2.4). Catalysed by aspartate kinase: BCUE_0398.
4-Phospho-L-aspartate => L-Aspartate 4-semialdehyde. L-Aspartate 4-semialdehyde + Orthophosphate + NADP+ <=> 4-Phospho-L-aspartate + NADPH + H+ (R02291, EC 1.2.1.11). Catalysed by aspartate-semialdehyde dehydrogenase: BCUE_0454.
2-Oxoglutarate => Succinyl-CoA. 2-Oxoglutarate + CoA + NAD+ <=> Succinyl-CoA + CO2 + NADH + H+ (R08549, EC 1.2.1.105). Catalysed by 2-oxoglutarate dehydrogenase E1 component: BCUE_0702; dihydrolipoyl dehydrogenase: BCUE_0538, BCUE_0700; 2-oxoglutarate dehydrogenase E2 component (dihydrolipoamide succinyltransferase): BCUE_0701.
2-Oxoadipate => Glutaryl-CoA. 2-Oxoadipate + CoA + NAD+ <=> Glutaryl-CoA + CO2 + NADH + H+ (R01933, EC 1.2.1.-). Catalysed by dihydrolipoyl dehydrogenase: BCUE_0538, BCUE_0700; 2-oxoglutarate dehydrogenase E2 component (dihydrolipoamide succinyltransferase): BCUE_0701.
2-Oxoadipate <=> L-2-Aminoadipate. L-2-Aminoadipate + 2-Oxoglutarate <=> 2-Oxoadipate + L-Glutamate (R01939, EC 2.6.1.39). Catalysed by 2-aminoadipate transaminase: BCUE_0135.
Pyruvate => Acetyl-CoA. Pyruvate + CoA + NAD+ <=> Acetyl-CoA + CO2 + NADH + H+ (R00209, EC 1.2.1.104). Catalysed by pyruvate dehydrogenase E1 component: BCUE_0535; dihydrolipoyl dehydrogenase: BCUE_0538, BCUE_0700; pyruvate dehydrogenase E2 component (dihydrolipoyllysine-residue acetyltransferase): BCUE_0537.
3-Methyl-2-oxobutanoic acid => 2-Methylpropanoyl-CoA. 3-Methyl-2-oxobutanoic acid + CoA + NAD+ <=> 2-Methylpropanoyl-CoA + CO2 + NADH + H+ (R01210, EC 1.2.1.25). Catalysed by dihydrolipoyl dehydrogenase: BCUE_0538, BCUE_0700.
(S)-3-Methyl-2-oxopentanoic acid => (S)-2-Methylbutanoyl-CoA. (S)-3-Methyl-2-oxopentanoic acid + CoA + NAD+ <=> (S)-2-Methylbutanoyl-CoA + CO2 + NADH + H+ (R03171, EC 1.2.1.25). Catalysed by dihydrolipoyl dehydrogenase: BCUE_0538, BCUE_0700.
alpha-Isopropylmalate => (2R,3S)-3-Isopropylmalate. (2R,3S)-3-Isopropylmalate <=> alpha-Isopropylmalate (R10170, EC 4.2.1.33). Catalysed by 3-isopropylmalate/(R)-2-methylmalate dehydratase large subunit: BCUE_0451; 3-isopropylmalate/(R)-2-methylmalate dehydratase small subunit: BCUE_0452.
(2R,3S)-3-Isopropylmalate => 4-Methyl-2-oxopentanoate. (2R,3S)-3-Isopropylmalate + NAD+ <=> 4-Methyl-2-oxopentanoate + CO2 + NADH + H+ (R10052, EC 1.1.1.85). Catalysed by 3-isopropylmalate dehydrogenase: BCUE_0453.
4-Methyl-2-oxopentanoate => 3-Methylbutanoyl-CoA. 4-Methyl-2-oxopentanoate + CoA + NAD+ <=> 3-Methylbutanoyl-CoA + CO2 + NADH + H+ (R01651, EC 1.2.1.25). Catalysed by dihydrolipoyl dehydrogenase: BCUE_0538, BCUE_0700.
L-Alanine <=> Pyruvate. L-Alanine + Glyoxylate <=> Pyruvate + Glycine (R00369, EC 2.6.1.-). Catalysed by 2-aminoadipate transaminase: BCUE_0135.
2-(2'-Methylthio)ethylmalic acid <=> 3-(2'-Methylthio)ethylmalic acid (R08620, EC 4.2.1.170). Catalysed by 3-isopropylmalate/(R)-2-methylmalate dehydratase large subunit: BCUE_0451.
2-(3'-Methylthio)propylmalic acid <=> 3-(3'-Methylthio)propylmalic acid (R08624, EC 4.2.1.170). Catalysed by 3-isopropylmalate/(R)-2-methylmalate dehydratase large subunit: BCUE_0451.
2-(4'-Methylthio)butylmalic acid <=> 3-(4'-Methylthio)butylmalic acid (R08628, EC 4.2.1.170). Catalysed by 3-isopropylmalate/(R)-2-methylmalate dehydratase large subunit: BCUE_0451.
2-(5'-Methylthio)pentylmalic acid <=> 3-(5'-Methylthio)pentylmalic acid (R08634, EC 4.2.1.170). Catalysed by 3-isopropylmalate/(R)-2-methylmalate dehydratase large subunit: BCUE_0451.
2-(6'-Methylthio)hexylmalic acid <=> 3-(6'-Methylthio)hexylmalic acid (R08641, EC 4.2.1.170). Catalysed by 3-isopropylmalate/(R)-2-methylmalate dehydratase large subunit: BCUE_0451.
2-(7'-Methylthio)heptylmalic acid <=> 3-(7'-Methylthio)heptylmalic acid (R08645, EC 4.2.1.170). Catalysed by 3-isopropylmalate/(R)-2-methylmalate dehydratase large subunit: BCUE_0451.

The pathway described above: 2-Oxocarboxylic acid metabolism - Candidatus Kinetoplastidibacterium blastocrithidiae TCC012E
KEGG pathway kbt01210
Class: Pathway map

[Modules complete in this genome]
Ornithine biosynthesis, glutamate => ornithine (M00028)
Leucine biosynthesis, 2-oxoisovalerate => 2-oxoisocaproate (M00432)
Pyruvate oxidation, pyruvate => acetyl-CoA (M00307)
